Microcystis_aeruginosa_DIANCHI905_net_KBase_model (jackmeersman/ComputationalBiologyResearch): genome-scale metabolic model of Microcystis aeruginosa FACHB-905 = DIANCHI905
File Microcystis_aeruginosa_DIANCHI905.xml in the GitHub repository jackmeersman/ComputationalBiologyResearch.

The model has 1247 reactions, 1371 metabolites and 807 genes. Metabolites by compartment: cytosol_0 1229, extracellular_0 142.
The model file names no subsystems; reactions are grouped by the subsystem or pathway that their identifiers have in BiGG, VMH, KEGG or MetaCyc, so a group may be only a fragment of its pathway.

Subsystems (reactions, genes):
- Reactions with no subsystem: 332, 327
- Transport: 83, 89
- Exchange and demand reactions: 73, 0
- Porphyrin and chlorophyll metabolism: 52, 51
- Purine metabolism: 45, 55
- Pyrimidine metabolism: 38, 39
- Arginine and proline metabolism: 27, 26
- Fatty acid biosynthesis: 27, 33
- Glycolysis / Gluconeogenesis: 23, 37
- Cysteine and methionine metabolism: 21, 25
- Metabolism of xenobiotics by cytochrome P450: 19, 3
- Folate biosynthesis: 18, 28
- Phenylalanine, tyrosine and tryptophan biosynthesis: 18, 19
- Glycine, serine and threonine metabolism: 18, 27
- Ubiquinone and other terpenoid-quinone biosynthesis: 17, 20
- Lipopolysaccharide biosynthesis: 16, 7
- Alanine, aspartate and glutamate metabolism: 15, 28
- Histidine metabolism: 14, 16
- Terpenoid backbone biosynthesis: 13, 12
- Nicotinate and nicotinamide metabolism: 13, 14
- Amino sugar and nucleotide sugar metabolism: 12, 18
- Vitamin B6 metabolism: 11, 8
- Pantothenate and CoA biosynthesis: 11, 10
- Pentose phosphate pathway: 11, 13
- Carotenoid biosynthesis: 10, 4
- One carbon pool by folate: 10, 6
- Valine, leucine and isoleucine biosynthesis: 10, 6
- Glyoxylate and dicarboxylate metabolism: 10, 10
- Citrate cycle (TCA cycle): 9, 9
- Propanoate metabolism: 9, 7
- Riboflavin metabolism: 9, 6
- Naphthalene degradation: 8, 4
- Peptidoglycan biosynthesis: 7, 5
- Lysine biosynthesis: 7, 8
- Glycerophospholipid metabolism: 7, 5
- Thiamine metabolism: 7, 7
- Fatty acid elongation: 7, 2
- Starch and sucrose metabolism: 7, 6
- Pyruvate metabolism: 7, 9
- Glutathione metabolism: 6, 15
- Fructose and mannose metabolism: 6, 11
- Streptomycin biosynthesis: 6, 17
- Nitrogen metabolism: 6, 8
- Anthocyanin biosynthesis: 6, 1
- Pentose and glucuronate interconversions: 5, 8
- Tryptophan metabolism: 5, 2
- Phenylpropanoid biosynthesis: 5, 2
- beta-Alanine metabolism: 5, 10
- Carbon fixation in photosynthetic organisms: 5, 8
- Methane metabolism: 4, 7
- Primary bile acid biosynthesis: 4, 2
- Drug metabolism - cytochrome P450: 4, 3
- Tyrosine metabolism: 4, 4
- Inositol phosphate metabolism: 4, 3
- Phenylalanine metabolism: 4, 4
- Steroid biosynthesis: 4, 2
- Retinol metabolism: 4, 3
- D-Glutamine and D-glutamate metabolism: 4, 5
- Valine, leucine and isoleucine degradation: 4, 2
- Biotin metabolism: 4, 3
- Glycerolipid metabolism: 3, 4
- Taurine and hypotaurine metabolism: 3, 4
- Geraniol degradation: 3, 1
- Galactose metabolism: 3, 7
- Drug metabolism - other enzymes: 3, 3
- Lysine degradation: 3, 2
- Chloroalkane and chloroalkene degradation: 3, 6
- Limonene and pinene degradation: 2, 1
- superpathway of chorismate metabolism: 2, 3
- Chlorocyclohexane and chlorobenzene degradation: 2, 1
- Ascorbate and aldarate metabolism: 2, 9
- Carbon fixation pathways in prokaryotes: 2, 3
- Fatty Acid Degradation: 2, 3
- Cyanoamino acid metabolism: 2, 3
- Benzoate degradation: 2, 1
- Ether lipid metabolism: 2, 1
- Polycyclic aromatic hydrocarbon degradation: 2, 1
- Butanoate metabolism: 2, 15
- Lipid A-core biosynthesis (E. coli K-12): 2, 1
- Fluorobenzoate degradation: 2, 2
- adenosylcobalamin biosynthesis II (aerobic): 2, 2
- D-Alanine metabolism: 2, 1
- aerobic respiration I (cytochrome c): 2, 7
- Zeatin biosynthesis: 2, 1
- long-chain fatty acid activation: 2, 14
- Flavone and flavonol biosynthesis: 1, 1
- superpathway of purines degradation in plants: 1, 1
- (aminomethyl)phosphonate degradation: 1, 1
- Phosphonate and phosphinate metabolism: 1, 1
- iron reduction and absorption: 1, 1
- citrate lyase activation: 1, 1
- Butirosin and neomycin biosynthesis: 1, 1
- superpathway of phospholipid biosynthesis I (bacteria): 1, 1
- Clavulanic acid biosynthesis: 1, 1
- Lipoic acid metabolism: 1, 1
- succinoglycan biosynthesis: 1, 3
- Indole alkaloid biosynthesis: 1, 2
- superoxide radicals degradation: 1, 2
- rubber biosynthesis: 1, 1
- erythro-tetrahydrobiopterin biosynthesis I: 1, 1
- formaldehyde oxidation II (glutathione-dependent): 1, 1
- heterolactic fermentation: 1, 1
- superpathway of phospholipid biosynthesis II (plants): 1, 1
- ATP biosynthesis: 1, 5
- Penicillin and cephalosporin biosynthesis: 1, 1
- Caprolactam degradation: 1, 1
- ophiobolin F biosynthesis: 1, 2
- Sulfur metabolism: 1, 1
- enterobacterial common antigen biosynthesis: 1, 3
- Selenocompound metabolism: 1, 1
- Glycosphingolipid biosynthesis - ganglio series: 1, 1
- L-lysine biosynthesis V: 1, 1
- Sesquiterpenoid and triterpenoid biosynthesis: 1, 1
- Atrazine degradation: 1, 2
- arsenic detoxification (mammals): 1, 1
- Aminobenzoate degradation: 1, 16
- superpathway of histidine, purine, and pyrimidine biosynthesis: 1, 1
- sedoheptulose bisphosphate bypass: 1, 2
- pyruvate fermentation to ethanol II: 1, 1
- L-cysteine degradation III: 1, 1
- pentose phosphate pathway (oxidative branch) I: 1, 1
- 2'-deoxymugineic acid phytosiderophore biosynthesis: 1, 2
- L-leucine degradation I: 1, 0
- L-isoleucine degradation I: 1, 0
- D-arabinose degradation II: 1, 0

Biomass reaction GramNegativeBiomass auto biomass: 0.00309647 Pyridoxal phosphate + 0.00309647 Spermidine + 0.00309647 Riboflavin + 0.179456 L-Serine + 0.00309647 Heme + 0.135407 GTP + DNA replication + 0.00309647 Ubiquinone-8 + 0.0136034 dGTP + 0.010648 Dianteisoheptadecanoylphosphatidylethanolamine + 0.00309647 Fe2+ + 0.120677 L-Tyrosine + 0.285438 L-Lysine + 0.00309647 K+ + 0.00309647 Putrescine + 0.00309647 Ca2+ + 0.00309647 TPP + 0.200831 L-Asparagine + 0.00309647 GSH + 0.00309647 Co2+ + 0.0761465 L-Cysteine + 0.0841036 CTP + 0.0136034 dCTP + 0.00309647 5-Methyltetrahydrofolate + 0.241799 L-Isoleucine + 0.0184404 dATP + 0.00309647 Menaquinone 8 + 0.219088 L-Glutamate + 0.375389 L-Leucine + 0.184355 L-Proline + 0.00309647 Zn2+ + 0.00309647 Sulfate + 0.00309647 S-Adenosyl-L-methionine + 0.00309647 Mn2+ + 0.246697 L-Arginine + 0.010648 Dianteisoheptadecanoylphosphatidylglycerol + 0.00309647 Mg + Protein biosynthesis + 0.50987 Glycine + 0.00309647 2-Demethylmenaquinone 8 + 0.00309647 ACP + 0.0250106 core oligosaccharide lipid A + 0.0908319 UTP + 0.00309647 Tetrahydrofolate + 0.0250106 Bactoprenyl diphosphate + 0.211073 L-Threonine + 0.127801 L-Methionine + 0.0250106 Peptidoglycan polymer (n subunits) + 0.200831 L-Aspartate + 35.5403 H2O + 0.010648 Isoheptadecanoylcardiolipin (B. subtilis) + 0.010648 phosphatidylethanolamine dioctadecanoyl + 0.00309647 fe3 + 0.010648 Diisoheptadecanoylphosphatidylglycerol + 0.352233 L-Valine + 0.00309647 NADP + 0.00309647 FAD + 0.427934 L-Alanine + 0.00309647 10-Formyltetrahydrofolate + 0.00309647 NAD + RNA transcription + 0.00309647 Cl- + 0.010648 Anteisoheptadecanoylcardiolipin (B. subtilis) + 0.010648 Phosphatidylglycerol dioctadecanoyl + 0.010648 Diisoheptadecanoylphosphatidylethanolamine + 40.1102 ATP + 0.00309647 Cu2+ + 0.00309647 Calomide + 0.010648 Stearoylcardiolipin (B. subtilis) + 0.00309647 Siroheme + 0.00309647 CoA + 0.0792636 L-Histidine + 0.0472019 L-Tryptophan + 0.0184404 TTP + 0.219088 L-Glutamine + 0.154519 L-Phenylalanine => 0.0250106 Peptidoglycan polymer (n-1 subunits) + 0.00309647 apo-ACP + 40 H+ + 39.9969 Phosphate + 0.00309647 Cobinamide + Biomass + 40 ADP + 0.00309647 Dimethylbenzimidazole + 0.484606 PPi